One subsystem of 4F10 (sirno/niche_expansion_data), a genome-scale metabolic model of an organism or community that the file does not name: 3 reactions and 4 genes.
The model file names no subsystems; reactions are grouped by the subsystem or pathway that their identifiers have in BiGG, VMH, KEGG or MetaCyc, so a group may be only a fragment of its pathway.

1. Fatty acid  CoA ligase  hexadecanoate, EC 6.2.1.3
   ATP + CoA + Hexadecanoate (n-C16:0) => AMP + Palmitoyl-CoA (n-C16:0CoA) + Diphosphate  (cytosol)
   Genes: SEED_fig_6666666_336700_peg_1374 or SEED_fig_6666666_336700_peg_1626 or SEED_fig_6666666_336700_peg_169 or SEED_fig_6666666_336700_peg_3977

2. Fatty acid  CoA ligase  hexadecenoate
   ATP + CoA + Hexadecenoate (n-C16:1) => AMP + Hexadecenoyl-CoA (n-C16:1CoA) + Diphosphate  (cytosol)
   Genes: SEED_fig_6666666_336700_peg_1626 or SEED_fig_6666666_336700_peg_169 or SEED_fig_6666666_336700_peg_3977

3. Fatty acid  CoA ligase  octadecenoate
   ATP + CoA + Octadecenoate (n-C18:1) => AMP + Octadecenoyl-CoA (n-C18:1CoA) + Diphosphate  (cytosol)
   Genes: SEED_fig_6666666_336700_peg_1626 or SEED_fig_6666666_336700_peg_169 or SEED_fig_6666666_336700_peg_3977

Subsystem: Fatty acid activation